PneurophiliaMK1 (maureencarey/paradigm): Glycerolipid metabolism
Organism: an organism or community that the file does not name
72 reactions and 4 genes.
The model file names no subsystems; reactions are grouped by the subsystem or pathway that their identifiers have in BiGG, VMH, KEGG or MetaCyc, so a group may be only a fragment of its pathway.

- D-Glyceraldehyde + H+ + NADPH => Glycerol + NADP+ in the cytoplasm. Alcohol dehydrogenase  glycerol  NADP (EC 1.1.1.2, 1.1.1.372, 1.1.1.72, 1.1.1.21), encoded by M153_2100048694-t31_1-p1.
- Glycerol + NADP+ => Dihydroxyacetone + H+ + NADPH in the cytoplasm. Glycerol dehydrogenase  NADP dependent (EC 1.1.1.156), encoded by M153_2100048694-t31_1-p1.
- ATP + CoA + Octadecenoate (n-C18:1) => AMP + (11Z)-octadecenoyl-coa + Diphosphate in the cytoplasm. Long-chain acyl-CoA synthetase (18:1(11Z)), encoded by M153_1313000491-t31_1-p1.
- Glycerol 3-phosphate + (11Z)-octadecenoyl-coa => 1-octadec-11-enoyl-sn-glycerol 3-phosphate + CoA in the cytoplasm. Glycerol-3-phosphate: acyl-coa acyltransferase (18:1(11Z)), encoded by M153_12580001917-t31_1-p1.
- 1,2-Diacyl-sn-glycerol (1-hexadecanoyl,2-(11Z)-octadecenoyl, 16:0/18:1(11Z)) + 1-octadecanoyl,2-(9Z)-octadecenoyl-sn-glycerol 3-phosphate => 1-octadecanoyl-sn-glycerol 3-phosphate + Triacylglycerol (16:0/18:1(11Z)/18:1(9Z)) in the cytoplasm. Phospholipid: diacylglycerol acyltransferase (18:1(9Z)), encoded by M153_869000619-t31_1-p1.
- 1,2-Diacyl-sn-glycerol (1-hexadecanoyl,2-(11Z)-octadecenoyl, 16:0/18:1(11Z)) + 1,2-di-(9Z)-octadecenoyl-sn-glycerol 3-phosphate => 1-octadec-9-enoyl-sn-glycerol 3-phosphate + Triacylglycerol (16:0/18:1(11Z)/18:1(9Z)) in the cytoplasm. Phospholipid: diacylglycerol acyltransferase (18:1(9Z)), encoded by M153_869000619-t31_1-p1.
- 1,2-Diacyl-sn-glycerol (1-hexadecanoyl,2-(9Z)-octadecenoyl, 16:0/18:1(9Z)) + 1-(11Z)-octadecenoyl,2-hexadecanoyl-sn-glycerol 3-phosphate => 1-octadec-11-enoyl-sn-glycerol 3-phosphate + Triacylglycerol (16:0/18:1(9Z)/16:0) in the cytoplasm. Phospholipid: diacylglycerol acyltransferase (16:0), encoded by M153_869000619-t31_1-p1.
- 1,2-Diacyl-sn-glycerol (1-hexadecanoyl,2-(9Z)-octadecenoyl, 16:0/18:1(9Z)) + 1-hexadecanoyl,2-(11Z)-octadecenoyl-sn-glycerol 3-phosphate => 1-hexadecanoyl-sn-glycerol 3-phosphate + Triacylglycerol (16:0/18:1(9Z)/18:1(11Z)) in the cytoplasm. Phospholipid: diacylglycerol acyltransferase (18:1(11Z)), encoded by M153_869000619-t31_1-p1.
- 1,2-Diacyl-sn-glycerol (1-hexadecanoyl,2-(9Z)-octadecenoyl, 16:0/18:1(9Z)) + 1-(11Z)-octadecenoyl,2-(9Z)-octadecenoyl-sn-glycerol 3-phosphate => 1-octadec-11-enoyl-sn-glycerol 3-phosphate + Triacylglycerol (16:0/18:1(9Z)/18:1(9Z)) in the cytoplasm. Phospholipid: diacylglycerol acyltransferase (18:1(9Z)), encoded by M153_869000619-t31_1-p1.
- 1,2-Diacyl-sn-glycerol (1-hexadecanoyl,2-(9Z)-octadecenoyl, 16:0/18:1(9Z)) + 1,2-di-(9Z)-octadecenoyl-sn-glycerol 3-phosphate => 1-octadec-9-enoyl-sn-glycerol 3-phosphate + Triacylglycerol (16:0/18:1(9Z)/18:1(9Z)) in the cytoplasm. Phospholipid: diacylglycerol acyltransferase (18:1(9Z)), encoded by M153_869000619-t31_1-p1.
- 1,2-Diacyl-sn-glycerol (1-(11Z)-octadecenoyl,2-(9Z)-octadecenoyl, 18:1(11Z)/18:1(9Z)) + 1-(11Z)-octadecenoyl,2-hexadecanoyl-sn-glycerol 3-phosphate => 1-octadec-11-enoyl-sn-glycerol 3-phosphate + Triacylglycerol (18:1(11Z)/18:1(9Z)/16:0) in the cytoplasm. Phospholipid: diacylglycerol acyltransferase (16:0), encoded by M153_869000619-t31_1-p1.
- 1,2-Diacyl-sn-glycerol (1-(11Z)-octadecenoyl,2-(9Z)-octadecenoyl, 18:1(11Z)/18:1(9Z)) + 1-(9Z)-octadecenoyl,2-hexadecanoyl-sn-glycerol 3-phosphate => 1-octadec-9-enoyl-sn-glycerol 3-phosphate + Triacylglycerol (18:1(11Z)/18:1(9Z)/16:0) in the cytoplasm. Phospholipid: diacylglycerol acyltransferase (16:0), encoded by M153_869000619-t31_1-p1.
- 1,2-Diacyl-sn-glycerol (1-(11Z)-octadecenoyl,2-(9Z)-octadecenoyl, 18:1(11Z)/18:1(9Z)) + 1-hexadecanoyl,2-(11Z)-octadecenoyl-sn-glycerol 3-phosphate => 1-hexadecanoyl-sn-glycerol 3-phosphate + Triacylglycerol (18:1(11Z)/18:1(9Z)/18:1(11Z)) in the cytoplasm. Phospholipid: diacylglycerol acyltransferase (18:1(11Z)), encoded by M153_869000619-t31_1-p1.
- 1,2-Diacyl-sn-glycerol (1-(9Z)-octadecenoyl,2-(11Z)-octadecenoyl, 18:1(9Z)/18:1(11Z)) + 1-(11Z)-octadecenoyl,2-hexadecanoyl-sn-glycerol 3-phosphate => 1-octadec-11-enoyl-sn-glycerol 3-phosphate + Triacylglycerol (18:1(9Z)/18:1(11Z)/16:0) in the cytoplasm. Phospholipid: diacylglycerol acyltransferase (16:0), encoded by M153_869000619-t31_1-p1.
- 1,2-Diacyl-sn-glycerol (1-(9Z)-octadecenoyl,2-(11Z)-octadecenoyl, 18:1(9Z)/18:1(11Z)) + 1-hexadecanoyl,2-(9Z)-octadecenoyl-sn-glycerol 3-phosphate => 1-hexadecanoyl-sn-glycerol 3-phosphate + Triacylglycerol (18:1(9Z)/18:1(11Z)/18:1(9Z)) in the cytoplasm. Phospholipid: diacylglycerol acyltransferase (18:1(9Z)), encoded by M153_869000619-t31_1-p1.
- 1,2-Diacyl-sn-glycerol (1-(9Z)-octadecenoyl,2-(11Z)-octadecenoyl, 18:1(9Z)/18:1(11Z)) + 1,2-di-(9Z)-octadecenoyl-sn-glycerol 3-phosphate => 1-octadec-9-enoyl-sn-glycerol 3-phosphate + Triacylglycerol (18:1(9Z)/18:1(11Z)/18:1(9Z)) in the cytoplasm. Phospholipid: diacylglycerol acyltransferase (18:1(9Z)), encoded by M153_869000619-t31_1-p1.
- 1,2-Diacyl-sn-glycerol (1,2-di-(9Z)-octadecenoyl, 18:1(9Z)/18:1(9Z)) + 1-hexadecanoyl,2-(11Z)-octadecenoyl-sn-glycerol 3-phosphate => 1-hexadecanoyl-sn-glycerol 3-phosphate + Triacylglycerol (18:1(9Z)/18:1(9Z)/18:1(11Z)) in the cytoplasm. Phospholipid: diacylglycerol acyltransferase (18:1(11Z)), encoded by M153_869000619-t31_1-p1.
- 1,2-Diacyl-sn-glycerol (1,2-di-(9Z)-octadecenoyl, 18:1(9Z)/18:1(9Z)) + 1-(11Z)-octadecenoyl,2-(11Z)-octadecenoyl-sn-glycerol 3-phosphate => 1-octadec-11-enoyl-sn-glycerol 3-phosphate + Triacylglycerol (18:1(9Z)/18:1(9Z)/18:1(11Z)) in the cytoplasm. Phospholipid: diacylglycerol acyltransferase (18:1(11Z)), encoded by M153_869000619-t31_1-p1.
- 1,2-Diacyl-sn-glycerol (1,2-di-(9Z)-octadecenoyl, 18:1(9Z)/18:1(9Z)) + 1-(9Z)-octadecenoyl,2-(11Z)-octadecenoyl-sn-glycerol 3-phosphate => 1-octadec-9-enoyl-sn-glycerol 3-phosphate + Triacylglycerol (18:1(9Z)/18:1(9Z)/18:1(11Z)) in the cytoplasm. Phospholipid: diacylglycerol acyltransferase (18:1(11Z)), encoded by M153_869000619-t31_1-p1.
- Glycerol 3-phosphate + Palmitoyl-CoA (n-C16:0CoA) => 1-hexadecanoyl-sn-glycerol 3-phosphate + CoA in the cytoplasm. Glycerol-3-phosphate: acyl-coa acyltransferase (16:0) (EC 2.3.1.15), encoded by M153_12580001917-t31_1-p1.
- 1,2-Diacyl-sn-glycerol (1-hexadecanoyl,2-(11Z)-octadecenoyl, 16:0/18:1(11Z)) + 1-(11Z)-octadecenoyl,2-hexadecanoyl-sn-glycerol 3-phosphate => 1-octadec-11-enoyl-sn-glycerol 3-phosphate + Triacylglycerol (16:0/18:1(11Z)/16:0) in the cytoplasm. Phospholipid: diacylglycerol acyltransferase (16:0), encoded by M153_869000619-t31_1-p1.
- 1,2-Diacyl-sn-glycerol (1-hexadecanoyl,2-(11Z)-octadecenoyl, 16:0/18:1(11Z)) + 1-(9Z)-octadecenoyl,2-hexadecanoyl-sn-glycerol 3-phosphate => 1-octadec-9-enoyl-sn-glycerol 3-phosphate + Triacylglycerol (16:0/18:1(11Z)/16:0) in the cytoplasm. Phospholipid: diacylglycerol acyltransferase (16:0), encoded by M153_869000619-t31_1-p1.
- 1,2-Diacyl-sn-glycerol (1-hexadecanoyl,2-(9Z)-octadecenoyl, 16:0/18:1(9Z)) + 1-(11Z)-octadecenoyl,2-(11Z)-octadecenoyl-sn-glycerol 3-phosphate => 1-octadec-11-enoyl-sn-glycerol 3-phosphate + Triacylglycerol (16:0/18:1(9Z)/18:1(11Z)) in the cytoplasm. Phospholipid: diacylglycerol acyltransferase (18:1(11Z)), encoded by M153_869000619-t31_1-p1.
- 1,2-Diacyl-sn-glycerol (1-hexadecanoyl,2-(9Z)-octadecenoyl, 16:0/18:1(9Z)) + 1-(9Z)-octadecenoyl,2-(11Z)-octadecenoyl-sn-glycerol 3-phosphate => 1-octadec-9-enoyl-sn-glycerol 3-phosphate + Triacylglycerol (16:0/18:1(9Z)/18:1(11Z)) in the cytoplasm. Phospholipid: diacylglycerol acyltransferase (18:1(11Z)), encoded by M153_869000619-t31_1-p1.
- 1,2-Diacyl-sn-glycerol (1-octadecanoyl,2-(9Z)-octadecenoyl, 18:0/18:1(9Z)) + 1-hexadecanoyl,2-(11Z)-octadecenoyl-sn-glycerol 3-phosphate => 1-hexadecanoyl-sn-glycerol 3-phosphate + Triacylglycerol (18:0/18:1(9Z)/18:1(11Z)) in the cytoplasm. Phospholipid: diacylglycerol acyltransferase (18:1(11Z)), encoded by M153_869000619-t31_1-p1.
- 1,2-Diacyl-sn-glycerol (1-octadecanoyl,2-(9Z)-octadecenoyl, 18:0/18:1(9Z)) + 1-(11Z)-octadecenoyl,2-(9Z)-octadecenoyl-sn-glycerol 3-phosphate => 1-octadec-11-enoyl-sn-glycerol 3-phosphate + Triacylglycerol (18:0/18:1(9Z)/18:1(9Z)) in the cytoplasm. Phospholipid: diacylglycerol acyltransferase (18:1(9Z)), encoded by M153_869000619-t31_1-p1.
- 1,2-Diacyl-sn-glycerol (1,2-di-(11Z)-octadecenoyl, 18:1(11Z)/18:1(11Z)) + 1-(11Z)-octadecenoyl,2-hexadecanoyl-sn-glycerol 3-phosphate => 1-octadec-11-enoyl-sn-glycerol 3-phosphate + Triacylglycerol (18:1(11Z)/18:1(11Z)/16:0) in the cytoplasm. Phospholipid: diacylglycerol acyltransferase (16:0), encoded by M153_869000619-t31_1-p1.
- 1,2-Diacyl-sn-glycerol (1,2-di-(11Z)-octadecenoyl, 18:1(11Z)/18:1(11Z)) + 1-(11Z)-octadecenoyl,2-(11Z)-octadecenoyl-sn-glycerol 3-phosphate => 1-octadec-11-enoyl-sn-glycerol 3-phosphate + Triacylglycerol (18:1(11Z)/18:1(11Z)/18:1(11Z)) in the cytoplasm. Phospholipid: diacylglycerol acyltransferase (18:1(11Z)), encoded by M153_869000619-t31_1-p1.
- 1,2-Diacyl-sn-glycerol (1,2-di-(11Z)-octadecenoyl, 18:1(11Z)/18:1(11Z)) + 1,2-di-(9Z)-octadecenoyl-sn-glycerol 3-phosphate => 1-octadec-9-enoyl-sn-glycerol 3-phosphate + Triacylglycerol (18:1(11Z)/18:1(11Z)/18:1(9Z)) in the cytoplasm. Phospholipid: diacylglycerol acyltransferase (18:1(9Z)), encoded by M153_869000619-t31_1-p1.
- 1,2-Diacyl-sn-glycerol (1-(11Z)-octadecenoyl,2-(9Z)-octadecenoyl, 18:1(11Z)/18:1(9Z)) + 1-hexadecanoyl,2-(9Z)-octadecenoyl-sn-glycerol 3-phosphate => 1-hexadecanoyl-sn-glycerol 3-phosphate + Triacylglycerol (18:1(11Z)/18:1(9Z)/18:1(9Z)) in the cytoplasm. Phospholipid: diacylglycerol acyltransferase (18:1(9Z)), encoded by M153_869000619-t31_1-p1.
- 1,2-Diacyl-sn-glycerol (1-(11Z)-octadecenoyl,2-(9Z)-octadecenoyl, 18:1(11Z)/18:1(9Z)) + 1-(11Z)-octadecenoyl,2-(9Z)-octadecenoyl-sn-glycerol 3-phosphate => 1-octadec-11-enoyl-sn-glycerol 3-phosphate + Triacylglycerol (18:1(11Z)/18:1(9Z)/18:1(9Z)) in the cytoplasm. Phospholipid: diacylglycerol acyltransferase (18:1(9Z)), encoded by M153_869000619-t31_1-p1.
- 1,2-Diacyl-sn-glycerol (1-(11Z)-octadecenoyl,2-(9Z)-octadecenoyl, 18:1(11Z)/18:1(9Z)) + 1,2-di-(9Z)-octadecenoyl-sn-glycerol 3-phosphate => 1-octadec-9-enoyl-sn-glycerol 3-phosphate + Triacylglycerol (18:1(11Z)/18:1(9Z)/18:1(9Z)) in the cytoplasm. Phospholipid: diacylglycerol acyltransferase (18:1(9Z)), encoded by M153_869000619-t31_1-p1.
- 1,2-Diacyl-sn-glycerol (1-(9Z)-octadecenoyl,2-(11Z)-octadecenoyl, 18:1(9Z)/18:1(11Z)) + 1-octadecanoyl,2-(9Z)-octadecenoyl-sn-glycerol 3-phosphate => 1-octadecanoyl-sn-glycerol 3-phosphate + Triacylglycerol (18:1(9Z)/18:1(11Z)/18:1(9Z)) in the cytoplasm. Phospholipid: diacylglycerol acyltransferase (18:1(9Z)), encoded by M153_869000619-t31_1-p1.
- 1,2-Diacyl-sn-glycerol (1,2-di-(9Z)-octadecenoyl, 18:1(9Z)/18:1(9Z)) + 1-(11Z)-octadecenoyl,2-hexadecanoyl-sn-glycerol 3-phosphate => 1-octadec-11-enoyl-sn-glycerol 3-phosphate + Triacylglycerol (18:1(9Z)/18:1(9Z)/16:0) in the cytoplasm. Phospholipid: diacylglycerol acyltransferase (16:0), encoded by M153_869000619-t31_1-p1.
- 1,2-Diacyl-sn-glycerol (1,2-di-(9Z)-octadecenoyl, 18:1(9Z)/18:1(9Z)) + 1-hexadecanoyl,2-(9Z)-octadecenoyl-sn-glycerol 3-phosphate => 1-hexadecanoyl-sn-glycerol 3-phosphate + Triacylglycerol (18:1(9Z)/18:1(9Z)/18:1(9Z)) in the cytoplasm. Phospholipid: diacylglycerol acyltransferase (18:1(9Z)), encoded by M153_869000619-t31_1-p1.
- 1,2-Diacyl-sn-glycerol (1,2-di-(9Z)-octadecenoyl, 18:1(9Z)/18:1(9Z)) + 1-octadecanoyl,2-(9Z)-octadecenoyl-sn-glycerol 3-phosphate => 1-octadecanoyl-sn-glycerol 3-phosphate + Triacylglycerol (18:1(9Z)/18:1(9Z)/18:1(9Z)) in the cytoplasm. Phospholipid: diacylglycerol acyltransferase (18:1(9Z)), encoded by M153_869000619-t31_1-p1.
- 1,2-Diacyl-sn-glycerol (1,2-di-(9Z)-octadecenoyl, 18:1(9Z)/18:1(9Z)) + 1-(11Z)-octadecenoyl,2-(9Z)-octadecenoyl-sn-glycerol 3-phosphate => 1-octadec-11-enoyl-sn-glycerol 3-phosphate + Triacylglycerol (18:1(9Z)/18:1(9Z)/18:1(9Z)) in the cytoplasm. Phospholipid: diacylglycerol acyltransferase (18:1(9Z)), encoded by M153_869000619-t31_1-p1.
- 1,2-Diacyl-sn-glycerol (1,2-di-(9Z)-octadecenoyl, 18:1(9Z)/18:1(9Z)) + 1,2-di-(9Z)-octadecenoyl-sn-glycerol 3-phosphate => 1-octadec-9-enoyl-sn-glycerol 3-phosphate + Triacylglycerol (18:1(9Z)/18:1(9Z)/18:1(9Z)) in the cytoplasm. Phospholipid: diacylglycerol acyltransferase (18:1(9Z)), encoded by M153_869000619-t31_1-p1.
- ATP + CoA + Octadecenoate (18:1(9Z)) => AMP + (9Z)-octadecenoyl-coa + Diphosphate in the cytoplasm. Long-chain acyl-CoA synthetase (18:1(9Z)), encoded by M153_1313000491-t31_1-p1.
- Glycerol 3-phosphate + (9Z)-octadecenoyl-coa => 1-octadec-9-enoyl-sn-glycerol 3-phosphate + CoA in the cytoplasm. Glycerol-3-phosphate: acyl-coa acyltransferase (18:1(9Z)), encoded by M153_12580001917-t31_1-p1.
- 1,2-Diacyl-sn-glycerol (1-hexadecanoyl,2-(11Z)-octadecenoyl, 16:0/18:1(11Z)) + 1-hexadecanoyl,2-(11Z)-octadecenoyl-sn-glycerol 3-phosphate => 1-hexadecanoyl-sn-glycerol 3-phosphate + Triacylglycerol (16:0/18:1(11Z)/18:1(11Z)) in the cytoplasm. Phospholipid: diacylglycerol acyltransferase (18:1(11Z)), encoded by M153_869000619-t31_1-p1.
- 1,2-Diacyl-sn-glycerol (1-hexadecanoyl,2-(11Z)-octadecenoyl, 16:0/18:1(11Z)) + 1-(11Z)-octadecenoyl,2-(11Z)-octadecenoyl-sn-glycerol 3-phosphate => 1-octadec-11-enoyl-sn-glycerol 3-phosphate + Triacylglycerol (16:0/18:1(11Z)/18:1(11Z)) in the cytoplasm. Phospholipid: diacylglycerol acyltransferase (18:1(11Z)), encoded by M153_869000619-t31_1-p1.
- 1,2-Diacyl-sn-glycerol (1-hexadecanoyl,2-(11Z)-octadecenoyl, 16:0/18:1(11Z)) + 1-(11Z)-octadecenoyl,2-(9Z)-octadecenoyl-sn-glycerol 3-phosphate => 1-octadec-11-enoyl-sn-glycerol 3-phosphate + Triacylglycerol (16:0/18:1(11Z)/18:1(9Z)) in the cytoplasm. Phospholipid: diacylglycerol acyltransferase (18:1(9Z)), encoded by M153_869000619-t31_1-p1.
- 1,2-Diacyl-sn-glycerol (1-octadecanoyl,2-(9Z)-octadecenoyl, 18:0/18:1(9Z)) + 1-octadecanoyl,2-(9Z)-octadecenoyl-sn-glycerol 3-phosphate => 1-octadecanoyl-sn-glycerol 3-phosphate + Triacylglycerol (18:0/18:1(9Z)/18:1(9Z)) in the cytoplasm. Phospholipid: diacylglycerol acyltransferase (18:1(9Z)), encoded by M153_869000619-t31_1-p1.
- 1,2-Diacyl-sn-glycerol (1,2-di-(11Z)-octadecenoyl, 18:1(11Z)/18:1(11Z)) + 1-(11Z)-octadecenoyl,2-(9Z)-octadecenoyl-sn-glycerol 3-phosphate => 1-octadec-11-enoyl-sn-glycerol 3-phosphate + Triacylglycerol (18:1(11Z)/18:1(11Z)/18:1(9Z)) in the cytoplasm. Phospholipid: diacylglycerol acyltransferase (18:1(9Z)), encoded by M153_869000619-t31_1-p1.
- 1,2-Diacyl-sn-glycerol (1-(11Z)-octadecenoyl,2-(9Z)-octadecenoyl, 18:1(11Z)/18:1(9Z)) + 1-(11Z)-octadecenoyl,2-(11Z)-octadecenoyl-sn-glycerol 3-phosphate => 1-octadec-11-enoyl-sn-glycerol 3-phosphate + Triacylglycerol (18:1(11Z)/18:1(9Z)/18:1(11Z)) in the cytoplasm. Phospholipid: diacylglycerol acyltransferase (18:1(11Z)), encoded by M153_869000619-t31_1-p1.
- 1,2-Diacyl-sn-glycerol (1-(11Z)-octadecenoyl,2-(9Z)-octadecenoyl, 18:1(11Z)/18:1(9Z)) + 1-(9Z)-octadecenoyl,2-(11Z)-octadecenoyl-sn-glycerol 3-phosphate => 1-octadec-9-enoyl-sn-glycerol 3-phosphate + Triacylglycerol (18:1(11Z)/18:1(9Z)/18:1(11Z)) in the cytoplasm. Phospholipid: diacylglycerol acyltransferase (18:1(11Z)), encoded by M153_869000619-t31_1-p1.
- 1,2-Diacyl-sn-glycerol (1-(9Z)-octadecenoyl,2-(11Z)-octadecenoyl, 18:1(9Z)/18:1(11Z)) + 1-(9Z)-octadecenoyl,2-hexadecanoyl-sn-glycerol 3-phosphate => 1-octadec-9-enoyl-sn-glycerol 3-phosphate + Triacylglycerol (18:1(9Z)/18:1(11Z)/16:0) in the cytoplasm. Phospholipid: diacylglycerol acyltransferase (16:0), encoded by M153_869000619-t31_1-p1.
- 1,2-Diacyl-sn-glycerol (1-(9Z)-octadecenoyl,2-(11Z)-octadecenoyl, 18:1(9Z)/18:1(11Z)) + 1-hexadecanoyl,2-(11Z)-octadecenoyl-sn-glycerol 3-phosphate => 1-hexadecanoyl-sn-glycerol 3-phosphate + Triacylglycerol (18:1(9Z)/18:1(11Z)/18:1(11Z)) in the cytoplasm. Phospholipid: diacylglycerol acyltransferase (18:1(11Z)), encoded by M153_869000619-t31_1-p1.
- 1,2-Diacyl-sn-glycerol (1-(9Z)-octadecenoyl,2-(11Z)-octadecenoyl, 18:1(9Z)/18:1(11Z)) + 1-(9Z)-octadecenoyl,2-(11Z)-octadecenoyl-sn-glycerol 3-phosphate => 1-octadec-9-enoyl-sn-glycerol 3-phosphate + Triacylglycerol (18:1(9Z)/18:1(11Z)/18:1(11Z)) in the cytoplasm. Phospholipid: diacylglycerol acyltransferase (18:1(11Z)), encoded by M153_869000619-t31_1-p1.
- 1,2-Diacyl-sn-glycerol (1-(9Z)-octadecenoyl,2-(11Z)-octadecenoyl, 18:1(9Z)/18:1(11Z)) + 1-(11Z)-octadecenoyl,2-(9Z)-octadecenoyl-sn-glycerol 3-phosphate => 1-octadec-11-enoyl-sn-glycerol 3-phosphate + Triacylglycerol (18:1(9Z)/18:1(11Z)/18:1(9Z)) in the cytoplasm. Phospholipid: diacylglycerol acyltransferase (18:1(9Z)), encoded by M153_869000619-t31_1-p1.
- ATP + CoA + Octadecanoate (n-C18:0) => AMP + Octadecanoyl-coa + Diphosphate in the cytoplasm. Long-chain acyl-CoA synthetase (18:0), encoded by M153_1313000491-t31_1-p1.
- Glycerol 3-phosphate + Octadecanoyl-coa => 1-octadecanoyl-sn-glycerol 3-phosphate + CoA in the cytoplasm. Glycerol-3-phosphate: acyl-coa acyltransferase (18:0), encoded by M153_12580001917-t31_1-p1.
- 1,2-Diacyl-sn-glycerol (1-hexadecanoyl,2-(11Z)-octadecenoyl, 16:0/18:1(11Z)) + 1-(9Z)-octadecenoyl,2-(11Z)-octadecenoyl-sn-glycerol 3-phosphate => 1-octadec-9-enoyl-sn-glycerol 3-phosphate + Triacylglycerol (16:0/18:1(11Z)/18:1(11Z)) in the cytoplasm. Phospholipid: diacylglycerol acyltransferase (18:1(11Z)), encoded by M153_869000619-t31_1-p1.
- 1,2-Diacyl-sn-glycerol (1-hexadecanoyl,2-(11Z)-octadecenoyl, 16:0/18:1(11Z)) + 1-hexadecanoyl,2-(9Z)-octadecenoyl-sn-glycerol 3-phosphate => 1-hexadecanoyl-sn-glycerol 3-phosphate + Triacylglycerol (16:0/18:1(11Z)/18:1(9Z)) in the cytoplasm. Phospholipid: diacylglycerol acyltransferase (18:1(9Z)), encoded by M153_869000619-t31_1-p1.
- 1,2-Diacyl-sn-glycerol (1-hexadecanoyl,2-(9Z)-octadecenoyl, 16:0/18:1(9Z)) + 1-(9Z)-octadecenoyl,2-hexadecanoyl-sn-glycerol 3-phosphate => 1-octadec-9-enoyl-sn-glycerol 3-phosphate + Triacylglycerol (16:0/18:1(9Z)/16:0) in the cytoplasm. Phospholipid: diacylglycerol acyltransferase (16:0), encoded by M153_869000619-t31_1-p1.
- 1,2-Diacyl-sn-glycerol (1-hexadecanoyl,2-(9Z)-octadecenoyl, 16:0/18:1(9Z)) + 1-hexadecanoyl,2-(9Z)-octadecenoyl-sn-glycerol 3-phosphate => 1-hexadecanoyl-sn-glycerol 3-phosphate + Triacylglycerol (16:0/18:1(9Z)/18:1(9Z)) in the cytoplasm. Phospholipid: diacylglycerol acyltransferase (18:1(9Z)), encoded by M153_869000619-t31_1-p1.
- 1,2-Diacyl-sn-glycerol (1-hexadecanoyl,2-(9Z)-octadecenoyl, 16:0/18:1(9Z)) + 1-octadecanoyl,2-(9Z)-octadecenoyl-sn-glycerol 3-phosphate => 1-octadecanoyl-sn-glycerol 3-phosphate + Triacylglycerol (16:0/18:1(9Z)/18:1(9Z)) in the cytoplasm. Phospholipid: diacylglycerol acyltransferase (18:1(9Z)), encoded by M153_869000619-t31_1-p1.
- 1,2-Diacyl-sn-glycerol (1-octadecanoyl,2-(9Z)-octadecenoyl, 18:0/18:1(9Z)) + 1-(11Z)-octadecenoyl,2-hexadecanoyl-sn-glycerol 3-phosphate => 1-octadec-11-enoyl-sn-glycerol 3-phosphate + Triacylglycerol (18:0/18:1(9Z)/16:0) in the cytoplasm. Phospholipid: diacylglycerol acyltransferase (16:0), encoded by M153_869000619-t31_1-p1.
- 1,2-Diacyl-sn-glycerol (1-octadecanoyl,2-(9Z)-octadecenoyl, 18:0/18:1(9Z)) + 1-(9Z)-octadecenoyl,2-hexadecanoyl-sn-glycerol 3-phosphate => 1-octadec-9-enoyl-sn-glycerol 3-phosphate + Triacylglycerol (18:0/18:1(9Z)/16:0) in the cytoplasm. Phospholipid: diacylglycerol acyltransferase (16:0), encoded by M153_869000619-t31_1-p1.
- 1,2-Diacyl-sn-glycerol (1-octadecanoyl,2-(9Z)-octadecenoyl, 18:0/18:1(9Z)) + 1-(11Z)-octadecenoyl,2-(11Z)-octadecenoyl-sn-glycerol 3-phosphate => 1-octadec-11-enoyl-sn-glycerol 3-phosphate + Triacylglycerol (18:0/18:1(9Z)/18:1(11Z)) in the cytoplasm. Phospholipid: diacylglycerol acyltransferase (18:1(11Z)), encoded by M153_869000619-t31_1-p1.
- 1,2-Diacyl-sn-glycerol (1-octadecanoyl,2-(9Z)-octadecenoyl, 18:0/18:1(9Z)) + 1-(9Z)-octadecenoyl,2-(11Z)-octadecenoyl-sn-glycerol 3-phosphate => 1-octadec-9-enoyl-sn-glycerol 3-phosphate + Triacylglycerol (18:0/18:1(9Z)/18:1(11Z)) in the cytoplasm. Phospholipid: diacylglycerol acyltransferase (18:1(11Z)), encoded by M153_869000619-t31_1-p1.
- 1,2-Diacyl-sn-glycerol (1-octadecanoyl,2-(9Z)-octadecenoyl, 18:0/18:1(9Z)) + 1-hexadecanoyl,2-(9Z)-octadecenoyl-sn-glycerol 3-phosphate => 1-hexadecanoyl-sn-glycerol 3-phosphate + Triacylglycerol (18:0/18:1(9Z)/18:1(9Z)) in the cytoplasm. Phospholipid: diacylglycerol acyltransferase (18:1(9Z)), encoded by M153_869000619-t31_1-p1.
- 1,2-Diacyl-sn-glycerol (1-octadecanoyl,2-(9Z)-octadecenoyl, 18:0/18:1(9Z)) + 1,2-di-(9Z)-octadecenoyl-sn-glycerol 3-phosphate => 1-octadec-9-enoyl-sn-glycerol 3-phosphate + Triacylglycerol (18:0/18:1(9Z)/18:1(9Z)) in the cytoplasm. Phospholipid: diacylglycerol acyltransferase (18:1(9Z)), encoded by M153_869000619-t31_1-p1.
- 1,2-Diacyl-sn-glycerol (1,2-di-(11Z)-octadecenoyl, 18:1(11Z)/18:1(11Z)) + 1-(9Z)-octadecenoyl,2-hexadecanoyl-sn-glycerol 3-phosphate => 1-octadec-9-enoyl-sn-glycerol 3-phosphate + Triacylglycerol (18:1(11Z)/18:1(11Z)/16:0) in the cytoplasm. Phospholipid: diacylglycerol acyltransferase (16:0), encoded by M153_869000619-t31_1-p1.
- 1,2-Diacyl-sn-glycerol (1,2-di-(11Z)-octadecenoyl, 18:1(11Z)/18:1(11Z)) + 1-hexadecanoyl,2-(11Z)-octadecenoyl-sn-glycerol 3-phosphate => 1-hexadecanoyl-sn-glycerol 3-phosphate + Triacylglycerol (18:1(11Z)/18:1(11Z)/18:1(11Z)) in the cytoplasm. Phospholipid: diacylglycerol acyltransferase (18:1(11Z)), encoded by M153_869000619-t31_1-p1.
- 1,2-Diacyl-sn-glycerol (1,2-di-(11Z)-octadecenoyl, 18:1(11Z)/18:1(11Z)) + 1-(9Z)-octadecenoyl,2-(11Z)-octadecenoyl-sn-glycerol 3-phosphate => 1-octadec-9-enoyl-sn-glycerol 3-phosphate + Triacylglycerol (18:1(11Z)/18:1(11Z)/18:1(11Z)) in the cytoplasm. Phospholipid: diacylglycerol acyltransferase (18:1(11Z)), encoded by M153_869000619-t31_1-p1.
- 1,2-Diacyl-sn-glycerol (1,2-di-(11Z)-octadecenoyl, 18:1(11Z)/18:1(11Z)) + 1-hexadecanoyl,2-(9Z)-octadecenoyl-sn-glycerol 3-phosphate => 1-hexadecanoyl-sn-glycerol 3-phosphate + Triacylglycerol (18:1(11Z)/18:1(11Z)/18:1(9Z)) in the cytoplasm. Phospholipid: diacylglycerol acyltransferase (18:1(9Z)), encoded by M153_869000619-t31_1-p1.
- 1,2-Diacyl-sn-glycerol (1,2-di-(11Z)-octadecenoyl, 18:1(11Z)/18:1(11Z)) + 1-octadecanoyl,2-(9Z)-octadecenoyl-sn-glycerol 3-phosphate => 1-octadecanoyl-sn-glycerol 3-phosphate + Triacylglycerol (18:1(11Z)/18:1(11Z)/18:1(9Z)) in the cytoplasm. Phospholipid: diacylglycerol acyltransferase (18:1(9Z)), encoded by M153_869000619-t31_1-p1.
- 1,2-Diacyl-sn-glycerol (1-(11Z)-octadecenoyl,2-(9Z)-octadecenoyl, 18:1(11Z)/18:1(9Z)) + 1-octadecanoyl,2-(9Z)-octadecenoyl-sn-glycerol 3-phosphate => 1-octadecanoyl-sn-glycerol 3-phosphate + Triacylglycerol (18:1(11Z)/18:1(9Z)/18:1(9Z)) in the cytoplasm. Phospholipid: diacylglycerol acyltransferase (18:1(9Z)), encoded by M153_869000619-t31_1-p1.
- 1,2-Diacyl-sn-glycerol (1-(9Z)-octadecenoyl,2-(11Z)-octadecenoyl, 18:1(9Z)/18:1(11Z)) + 1-(11Z)-octadecenoyl,2-(11Z)-octadecenoyl-sn-glycerol 3-phosphate => 1-octadec-11-enoyl-sn-glycerol 3-phosphate + Triacylglycerol (18:1(9Z)/18:1(11Z)/18:1(11Z)) in the cytoplasm. Phospholipid: diacylglycerol acyltransferase (18:1(11Z)), encoded by M153_869000619-t31_1-p1.
- 1,2-Diacyl-sn-glycerol (1,2-di-(9Z)-octadecenoyl, 18:1(9Z)/18:1(9Z)) + 1-(9Z)-octadecenoyl,2-hexadecanoyl-sn-glycerol 3-phosphate => 1-octadec-9-enoyl-sn-glycerol 3-phosphate + Triacylglycerol (18:1(9Z)/18:1(9Z)/16:0) in the cytoplasm. Phospholipid: diacylglycerol acyltransferase (16:0), encoded by M153_869000619-t31_1-p1.

Genes: M153_2100048694-t31_1-p1, M153_1313000491-t31_1-p1, M153_12580001917-t31_1-p1, M153_869000619-t31_1-p1